De Novo Triacylglycerol Biosynthesis TG(19:0/i-21:0/a-13:0) (SMP0109029, PW110072)

Organism: Bos taurus
Category: Metabolic

Summary
A triglyceride (TG, triacylglycerol, TAG, or triacylglyceride) is an ester derived from glycerol and three fatty acids. Triglycerides are the main constituents of body fat in humans and other animals, as well as vegetable fat. They are also present in the blood to enable the bidirectional transference of adipose fat and blood glucose from the liver, and are a major component of human skin oils (Wikipedia). De novo biosynthesis of triglycerides is also known as the phosphatidic acid pathway, and it is mainly associated with the liver and adipose tissue. All membrane-localized enzymes are coloured dark green in the image. First, dihydroxyacetone phosphate (or glycerone phosphate) from glycolysis is used by the cytosolic enzyme glycerol-3-phosphate dehydrogenase [NAD(+)] to synthesize sn-glycerol 3-phosphate. Second, the mitochondrial outer membrane enzyme glycerol-3-phosphate acyltransferase esterifies an acyl-group to the sn-1 position of sn-glycerol 3-phosphate to form 1-acyl-sn-glycerol 3-phosphate (lysophosphatidic acid or LPA). The next three steps are localized to the endoplasmic reticulum membrane. The enzyme 1-acyl-sn-glycerol-3-phosphate acyltransferase converts LPA into phosphatidic acid (1,2-diacyl-sn-glycerol 3-phosphate) by esterifying an acyl-group to the sn-2 position of the glycerol backbone. Next, magnesium-dependent phosphatidate phosphatase catalyzes the conversion of phosphatidic acid into diacylglycerol. Last, the enzyme diacylglycerol O-acyltransferase synthesizes triacylglycerol from diacylglycerol and a fatty acyl-CoA.

Proteins
Glycerol-3-phosphate dehydrogenase [NAD(+)], cytoplasmic (GPD1, Q5EA88); Dihydroxyacetone phosphate acyltransferase (GNPAT, A4IF87); Lipin 1 (LPIN1, E1BPE8); Diacylglycerol O-acyltransferase 1 (DGAT1, Q8MK44); 1-acyl-sn-glycerol-3-phosphate acyltransferase alpha (AGPAT1, Q95JH2)

Metabolites
Anteisotridecanoyl-CoA; Coenzyme A; DG(19:0/i-21:0/0:0); Dihydroxyacetone phosphate; Glycerol 3-phosphate; Hydrogen Ion; Isoheneicosanoyl-CoA; LPA(19:0/0:0); NAD; NADH; Nonadecanoyl-CoA; PA(19:0/i-21:0); Phosphate; TG(19:0/i-21:0/a-13:0); Water

Reactions
1. NADH + Dihydroxyacetone phosphate + Hydrogen Ion => NAD + Glycerol 3-phosphate; catalysed by Glycerol-3-phosphate dehydrogenase [NAD(+)], cytoplasmic (GPD1)
2. Nonadecanoyl-CoA + Glycerol 3-phosphate => Coenzyme A + LPA(19:0/0:0); catalysed by Dihydroxyacetone phosphate acyltransferase (GNPAT)
3. Transport: LPA(19:0/0:0) [Mitochondrial Outer Membrane] => LPA(19:0/0:0) [Endoplasmic Reticulum Membrane]
4. Isoheneicosanoyl-CoA + LPA(19:0/0:0) => Coenzyme A + PA(19:0/i-21:0); catalysed by 1-acyl-sn-glycerol-3-phosphate acyltransferase alpha (AGPAT1)
5. Water + PA(19:0/i-21:0) => DG(19:0/i-21:0/0:0) + Phosphate; catalysed by Lipin 1 (LPIN1)
6. Anteisotridecanoyl-CoA + DG(19:0/i-21:0/0:0) => Coenzyme A + TG(19:0/i-21:0/a-13:0); catalysed by Diacylglycerol O-acyltransferase 1 (DGAT1)

Linked pathways
Glycolysis via Dihydroxyacetone phosphate